One subsystem of SRR9274648.asm1 (Gibbons-Lab/2021_microbiome_course_data), a genome-scale metabolic model of an organism or community that the file does not name: 28 reactions and 31 genes.
The model file names no subsystems; reactions are grouped by the subsystem or pathway that their identifiers have in BiGG, VMH, KEGG or MetaCyc, so a group may be only a fragment of its pathway.

1. Adenylosuccinate synthase, EC 6.3.4.4
   L-Aspartate + GTP + IMP → N6-(1,2-Dicarboxyethyl)-AMP + GDP + 2 H+ + Phosphate  (cytosol)
   Genes: k141_19_74

2. Adenylsuccinate lyase, EC 4.3.2.2
   N6-(1,2-Dicarboxyethyl)-AMP ⇌ AMP + Fumarate  (cytosol)
   Genes: k141_21_121 or k141_31_32

3. Adenylosuccinate lyase, EC 4.3.2.2
   (S)-2-[5-Amino-1-(5-phospho-D-ribosyl)imidazole-4-carboxamido]succinate ⇌ 5-Amino-1-(5-Phospho-D-ribosyl)imidazole-4-carboxamide + Fumarate  (cytosol)
   Genes: k141_21_121 or k141_31_32

4. Phosphoribosylaminoimidazolecarboxamide formyltransferase, EC 2.1.2.3
   10-Formyltetrahydrofolate + 5-Amino-1-(5-Phospho-D-ribosyl)imidazole-4-carboxamide ⇌ 5-Formamido-1-(5-phospho-D-ribosyl)imidazole-4-carboxamide + 5,6,7,8-Tetrahydrofolate  (cytosol)
   Genes: k141_9_1

5. IMP cyclohydrolase, EC 2.1.2.3, 3.5.4.10
   H2O + IMP ⇌ 5-Formamido-1-(5-phospho-D-ribosyl)imidazole-4-carboxamide  (cytosol)
   Genes: k141_9_1

6. Phosphoribosylglycinamide formyltransferase, EC 2.1.2.2
   10-Formyltetrahydrofolate + N1-(5-Phospho-D-ribosyl)glycinamide ⇌ N2-Formyl-N1-(5-phospho-D-ribosyl)glycinamide + H+ + 5,6,7,8-Tetrahydrofolate  (cytosol)
   Genes: k141_14_30 or k141_14_36 or k141_14_37

7. Phosphoribosylformylglycinamidine synthase, EC 6.3.5.3
   ATP + N2-Formyl-N1-(5-phospho-D-ribosyl)glycinamide + L-Glutamine + H2O → ADP + 2-(Formamido)-N1-(5-phospho-D-ribosyl)acetamidine + L-Glutamate + 2 H+ + Phosphate  (cytosol)
   Genes: k141_14_32

8. Phosphoribosylaminoimidazole synthase, EC 6.3.3.1
   ATP + 2-(Formamido)-N1-(5-phospho-D-ribosyl)acetamidine → ADP + 5-amino-1-(5-phospho-D-ribosyl)imidazole + H+ + Phosphate  (cytosol)
   Genes: k141_14_36 or k141_14_37

9. Phosphoribosylaminoimidazole carboxylase, EC 6.3.4.18
   5-amino-1-(5-phospho-D-ribosyl)imidazole + ATP + Bicarbonate → 5-phosphoribosyl-5-carboxyaminoimidazole + ADP + H+ + Phosphate  (cytosol)
   Genes: k141_14_40 or k141_14_41

10. Phosphoribosylaminoimidazole carboxylase (mutase rxn), EC 5.4.99.18
   5-amino-1-(5-phospho-D-ribosyl)imidazole-4-carboxylate ⇌ 5-phosphoribosyl-5-carboxyaminoimidazole  (cytosol)
   Genes: k141_14_41

11. Fumarate dependent DHORD, EC 1.3.98.1
   (S)-Dihydroorotate + Fumarate → Orotate + Succinate  (cytosol)
   Genes: k141_15_27

12. Orotate phosphoribosyltransferase, EC 2.4.2.10
   Orotidine 5'-phosphate + Diphosphate ⇌ Orotate + 5-Phospho-alpha-D-ribose 1-diphosphate  (cytosol)
   Genes: k141_9_48

13. Glutamine phosphoribosyldiphosphate amidotransferase, EC 2.4.2.14
   L-Glutamine + H2O + 5-Phospho-alpha-D-ribose 1-diphosphate → L-Glutamate + Diphosphate + 5-Phospho-beta-D-ribosylamine  (cytosol)
   Genes: k141_14_35

14. Phosphoribosylglycinamide synthase, EC 6.3.4.13
   ATP + Glycine + 5-Phospho-beta-D-ribosylamine ⇌ ADP + N1-(5-Phospho-D-ribosyl)glycinamide + H+ + Phosphate  (cytosol)
   Genes: k141_14_36 or k141_14_37

15. GAR transformylase-T, EC 2.1.2.-
   ATP + Formate + N1-(5-Phospho-D-ribosyl)glycinamide → ADP + N2-Formyl-N1-(5-phospho-D-ribosyl)glycinamide + H+ + Phosphate  (cytosol)
   Genes: k141_14_30

16. Aspartate carbamoyltransferase, EC 2.1.3.2
   L-Aspartate + Carbamoyl phosphate → N-Carbamoyl-L-aspartate + H+ + Phosphate  (cytosol)
   Genes: k141_14_19 or k141_9_54

17. Dihydroorotase, EC 3.5.2.3
   (S)-Dihydroorotate + H2O ⇌ N-Carbamoyl-L-aspartate + H+  (cytosol)
   Genes: k141_9_52 or k141_9_54

18. CTP synthase (glutamine), EC 6.3.4.2
   ATP + L-Glutamine + H2O + UTP → ADP + CTP + L-Glutamate + 2 H+ + Phosphate  (cytosol)
   Genes: k141_9_107

19. Dihydoorotic acid dehydrogenase (quinone8)
   (S)-Dihydroorotate + Ubiquinone-8 → Orotate + Ubiquinol-8  (cytosol)
   Genes: k141_15_27 or k141_9_49

20. Dihydroorotic acid (menaquinone-8)
   (S)-Dihydroorotate + Menaquinone 8 → Menaquinol 8 + Orotate  (cytosol)
   Genes: k141_15_27 or k141_9_49 or (k141_9_49 and k141_9_50)

21. Dihydoorotic acid dehydrogenase  irreversible, EC 1.3.99.11
   (S)-Dihydroorotate + O2 → Hydrogen peroxide + Orotate  (cytosol)
   Genes: k141_9_49

22. IMP dehydrogenase, EC 1.1.1.205
   H2O + IMP + Nicotinamide adenine dinucleotide → H+ + Nicotinamide adenine dinucleotide - reduced + Xanthosine 5'-phosphate  (cytosol)
   Genes: k141_14_121 or k141_9_35 or (k141_14_121 and k141_9_35)

23. GMP synthase, EC 6.3.5.2
   ATP + Ammonium + Xanthosine 5'-phosphate → AMP + GMP + 2 H+ + Diphosphate  (cytosol)
   Genes: k141_11_59 or k141_9_131

24. Guanylate kinase  GMPdATP, EC 2.7.4.8
   DATP + GMP ⇌ DADP + GDP  (cytosol)
   Genes: k141_14_17

25. GMP synthase, EC 6.3.5.2
   ATP + L-Glutamine + H2O + Xanthosine 5'-phosphate → AMP + L-Glutamate + GMP + 2 H+ + Diphosphate  (cytosol)
   Genes: k141_11_59 or k141_9_131

26. Orotidine-5'-phosphate decarboxylase, EC 4.1.1.23
   H+ + Orotidine 5'-phosphate → CO2 + UMP  (cytosol)
   Genes: k141_14_18 or k141_9_48 or k141_9_51

27. Phosphoribosylaminoimidazolesuccinocarboxamide synthase, EC 6.3.2.6
   5-amino-1-(5-phospho-D-ribosyl)imidazole-4-carboxylate + L-Aspartate + ATP → (S)-2-[5-Amino-1-(5-phospho-D-ribosyl)imidazole-4-carboxamido]succinate + ADP + H+ + Phosphate  (cytosol)
   Genes: k141_14_31

28. YUMP synthetase
   Alpha-D-Ribose 5-phosphate + Uracil ⇌ H2O + Pseudouridine 5 phosphate  (cytosol)
   Genes: k141_14_219 or k141_14_85 or k141_30_79 or (k141_25_173 and k141_30_79)

Genes: k141_21_121, k141_31_32, k141_19_74, k141_9_1, k141_14_40, k141_14_41, k141_14_19, k141_9_54, k141_9_107, k141_15_27, k141_9_49, k141_9_50, k141_9_52, k141_14_30, k141_14_36, k141_14_37, k141_14_17, k141_14_35, k141_11_59, k141_9_131, k141_14_121, k141_9_35, k141_14_18, k141_9_48, k141_9_51, k141_14_31, k141_14_32, k141_14_219, k141_14_85, k141_30_79, k141_25_173

Subsystem: Purine and Pyrimidine Biosynthesis